bja00061 in an organism or community that the file does not name
Subsystem of temp_beforeGIMME (diCenzo-Lab/011_2023_Soybean_FBA), a genome-scale metabolic model of an organism or community that the file does not name. It holds 32 reactions and 35 genes.
The model file names no subsystems; reactions are grouped by the subsystem or pathway that their identifiers have in BiGG, VMH, KEGG or MetaCyc, so a group may be only a fragment of its pathway.

1. Bacteroid_3HAD100
   Bacteroid_3hdecACP -> Bacteroid_h2o + Bacteroid_tdec2eACP  (cytosol)

2. Bacteroid_FA160ACPH
   Bacteroid_h2o + Bacteroid_palmACP -> Bacteroid_ACP + Bacteroid_h + Bacteroid_hdca  (cytosol)

3. Bacteroid_ACOATA
   Bacteroid_ACP + Bacteroid_accoa -> Bacteroid_acACP + Bacteroid_coa  (cytosol)

4. Bacteroid_KAS14
   Bacteroid_acACP + Bacteroid_h + Bacteroid_malACP -> Bacteroid_ACP + Bacteroid_actACP + Bacteroid_co2  (cytosol)
   Genes: Bacteroid_bll5020 or Bacteroid_blr0770 or Bacteroid_bll2529

5. Bacteroid_MCOATA
   Bacteroid_ACP + Bacteroid_malcoa -> Bacteroid_coa + Bacteroid_malACP  (cytosol)
   Genes: Bacteroid_bll0263 or Bacteroid_bll1271 or Bacteroid_blr4082

6. Bacteroid_3OAS100
   Bacteroid_h + Bacteroid_malACP + Bacteroid_ocACP -> Bacteroid_3odecACP + Bacteroid_ACP + Bacteroid_co2  (cytosol)
   Genes: Bacteroid_blr0770 or (Bacteroid_bll2529 or Bacteroid_bll3808 or Bacteroid_bll3809 or Bacteroid_blr4085)

7. Bacteroid_3OAS120
   Bacteroid_dcaACP + Bacteroid_h + Bacteroid_malACP -> Bacteroid_3oddecACP + Bacteroid_ACP + Bacteroid_co2  (cytosol)
   Genes: Bacteroid_blr0770 or (Bacteroid_bll2529 or Bacteroid_bll3808 or Bacteroid_bll3809 or Bacteroid_blr4085)

8. Bacteroid_3OAS140
   Bacteroid_ddcaACP + Bacteroid_h + Bacteroid_malACP -> Bacteroid_3omrsACP + Bacteroid_ACP + Bacteroid_co2  (cytosol)
   Genes: Bacteroid_blr0770 or (Bacteroid_bll2529 or Bacteroid_bll3808 or Bacteroid_bll3809 or Bacteroid_blr4085)

9. Bacteroid_3OAS160
   Bacteroid_h + Bacteroid_malACP + Bacteroid_myrsACP -> Bacteroid_3opalmACP + Bacteroid_ACP + Bacteroid_co2  (cytosol)
   Genes: Bacteroid_blr0770 or (Bacteroid_bll2529 or Bacteroid_bll3808 or Bacteroid_bll3809 or Bacteroid_blr4085)

10. Bacteroid_3OAS60
   Bacteroid_butACP + Bacteroid_h + Bacteroid_malACP -> Bacteroid_3ohexACP + Bacteroid_ACP + Bacteroid_co2  (cytosol)
   Genes: Bacteroid_blr0770 or (Bacteroid_bll2529 or Bacteroid_bll3808 or Bacteroid_bll3809 or Bacteroid_blr4085)

11. Bacteroid_3OAS80
   Bacteroid_h + Bacteroid_hexACP + Bacteroid_malACP -> Bacteroid_3ooctACP + Bacteroid_ACP + Bacteroid_co2  (cytosol)
   Genes: Bacteroid_blr0770 or (Bacteroid_bll2529 or Bacteroid_bll3808 or Bacteroid_bll3809 or Bacteroid_blr4085)

12. Bacteroid_KAS15
   Bacteroid_accoa + Bacteroid_malACP -> Bacteroid_actACP + Bacteroid_co2 + Bacteroid_coa  (cytosol)
   Genes: Bacteroid_bll5020

13. Bacteroid_EAR100x
   Bacteroid_h + Bacteroid_nadh + Bacteroid_tdec2eACP -> Bacteroid_dcaACP + Bacteroid_nad  (cytosol)
   Genes: Bacteroid_blr0771 or Bacteroid_blr2629 or Bacteroid_blr3459

14. Bacteroid_EAR120x
   Bacteroid_h + Bacteroid_nadh + Bacteroid_tddec2eACP -> Bacteroid_ddcaACP + Bacteroid_nad  (cytosol)
   Genes: Bacteroid_blr0771 or Bacteroid_blr2629 or Bacteroid_blr3459

15. Bacteroid_EAR140x
   Bacteroid_h + Bacteroid_nadh + Bacteroid_tmrs2eACP -> Bacteroid_myrsACP + Bacteroid_nad  (cytosol)
   Genes: Bacteroid_blr0771 or Bacteroid_blr2629 or Bacteroid_blr3459

16. Bacteroid_EAR40x
   Bacteroid_but2eACP + Bacteroid_h + Bacteroid_nadh -> Bacteroid_butACP + Bacteroid_nad  (cytosol)
   Genes: Bacteroid_blr0771 or Bacteroid_blr2629 or Bacteroid_blr3459

17. Bacteroid_EAR60x
   Bacteroid_h + Bacteroid_nadh + Bacteroid_thex2eACP -> Bacteroid_hexACP + Bacteroid_nad  (cytosol)
   Genes: Bacteroid_blr0771 or Bacteroid_blr2629 or Bacteroid_blr3459

18. Bacteroid_EAR80x
   Bacteroid_h + Bacteroid_nadh + Bacteroid_toct2eACP -> Bacteroid_nad + Bacteroid_ocACP  (cytosol)
   Genes: Bacteroid_blr0771 or Bacteroid_blr2629 or Bacteroid_blr3459

19. Bacteroid_HMCAT
   Bacteroid_h + Bacteroid_nadh + Bacteroid_tpalm2eACP -> Bacteroid_nad + Bacteroid_palmACP  (cytosol)
   Genes: Bacteroid_blr0771 or Bacteroid_blr2629 or Bacteroid_blr3459

20. Bacteroid_3HAD120
   Bacteroid_3hddecACP -> Bacteroid_h2o + Bacteroid_tddec2eACP  (cytosol)
   Genes: (Bacteroid_bll3810 or Bacteroid_bll4851) or (Bacteroid_bll4346 or Bacteroid_blr0769)

21. Bacteroid_3HAD140
   Bacteroid_3hmrsACP -> Bacteroid_h2o + Bacteroid_tmrs2eACP  (cytosol)
   Genes: (Bacteroid_bll3810 or Bacteroid_bll4851) or (Bacteroid_bll4346 or Bacteroid_blr0769)

22. Bacteroid_3HAD160
   Bacteroid_3hpalmACP -> Bacteroid_h2o + Bacteroid_tpalm2eACP  (cytosol)
   Genes: (Bacteroid_bll3810 or Bacteroid_bll4851) or (Bacteroid_bll4346 or Bacteroid_blr0769)

23. Bacteroid_3HAD60
   Bacteroid_3hhexACP -> Bacteroid_h2o + Bacteroid_thex2eACP  (cytosol)
   Genes: (Bacteroid_bll3810 or Bacteroid_bll4851) or (Bacteroid_bll4346 or Bacteroid_blr0769)

24. Bacteroid_3HAD80
   Bacteroid_3hoctACP -> Bacteroid_h2o + Bacteroid_toct2eACP  (cytosol)
   Genes: (Bacteroid_bll3810 or Bacteroid_bll4851) or (Bacteroid_bll4346 or Bacteroid_blr0769)

25. Bacteroid_3OAR100
   Bacteroid_3hdecACP + Bacteroid_nadp -> Bacteroid_3odecACP + Bacteroid_h + Bacteroid_nadph  (cytosol)
   Genes: Bacteroid_bll1230 or Bacteroid_bll1494 or Bacteroid_bll2747 or Bacteroid_bll3028 or Bacteroid_bll3655 or Bacteroid_bll3913 or Bacteroid_bll4020 or Bacteroid_bll6359 or Bacteroid_bll7782 or Bacteroid_bll7880 or Bacteroid_bll7886 or Bacteroid_blr1495 or Bacteroid_blr1893 or Bacteroid_blr3451 or Bacteroid_blr4083 or Bacteroid_blr5634 or Bacteroid_blr5975 or Bacteroid_blr6288 or Bacteroid_blr7888

26. Bacteroid_3OAR120
   Bacteroid_3hddecACP + Bacteroid_nadp -> Bacteroid_3oddecACP + Bacteroid_h + Bacteroid_nadph  (cytosol)
   Genes: Bacteroid_bll1230 or Bacteroid_bll1494 or Bacteroid_bll2747 or Bacteroid_bll3028 or Bacteroid_bll3655 or Bacteroid_bll3913 or Bacteroid_bll4020 or Bacteroid_bll6359 or Bacteroid_bll7782 or Bacteroid_bll7880 or Bacteroid_bll7886 or Bacteroid_blr1495 or Bacteroid_blr1893 or Bacteroid_blr3451 or Bacteroid_blr4083 or Bacteroid_blr5634 or Bacteroid_blr5975 or Bacteroid_blr6288 or Bacteroid_blr7888

27. Bacteroid_3OAR140
   Bacteroid_3hmrsACP + Bacteroid_nadp -> Bacteroid_3omrsACP + Bacteroid_h + Bacteroid_nadph  (cytosol)
   Genes: Bacteroid_bll1230 or Bacteroid_bll1494 or Bacteroid_bll2747 or Bacteroid_bll3028 or Bacteroid_bll3655 or Bacteroid_bll3913 or Bacteroid_bll4020 or Bacteroid_bll6359 or Bacteroid_bll7782 or Bacteroid_bll7880 or Bacteroid_bll7886 or Bacteroid_blr1495 or Bacteroid_blr1893 or Bacteroid_blr3451 or Bacteroid_blr4083 or Bacteroid_blr5634 or Bacteroid_blr5975 or Bacteroid_blr6288 or Bacteroid_blr7888

28. Bacteroid_3OAR160
   Bacteroid_3hpalmACP + Bacteroid_nadp -> Bacteroid_3opalmACP + Bacteroid_h + Bacteroid_nadph  (cytosol)
   Genes: Bacteroid_bll1230 or Bacteroid_bll1494 or Bacteroid_bll2747 or Bacteroid_bll3028 or Bacteroid_bll3655 or Bacteroid_bll3913 or Bacteroid_bll4020 or Bacteroid_bll6359 or Bacteroid_bll7782 or Bacteroid_bll7880 or Bacteroid_bll7886 or Bacteroid_blr1495 or Bacteroid_blr1893 or Bacteroid_blr3451 or Bacteroid_blr4083 or Bacteroid_blr5634 or Bacteroid_blr5975 or Bacteroid_blr6288 or Bacteroid_blr7888

29. Bacteroid_3OAR60
   Bacteroid_3hhexACP + Bacteroid_nadp -> Bacteroid_3ohexACP + Bacteroid_h + Bacteroid_nadph  (cytosol)
   Genes: Bacteroid_bll1230 or Bacteroid_bll1494 or Bacteroid_bll2747 or Bacteroid_bll3028 or Bacteroid_bll3655 or Bacteroid_bll3913 or Bacteroid_bll4020 or Bacteroid_bll6359 or Bacteroid_bll7782 or Bacteroid_bll7880 or Bacteroid_bll7886 or Bacteroid_blr1495 or Bacteroid_blr1893 or Bacteroid_blr3451 or Bacteroid_blr4083 or Bacteroid_blr5634 or Bacteroid_blr5975 or Bacteroid_blr6288 or Bacteroid_blr7888

30. Bacteroid_3OAR80
   Bacteroid_3hoctACP + Bacteroid_nadp -> Bacteroid_3ooctACP + Bacteroid_h + Bacteroid_nadph  (cytosol)
   Genes: Bacteroid_bll1230 or Bacteroid_bll1494 or Bacteroid_bll2747 or Bacteroid_bll3028 or Bacteroid_bll3655 or Bacteroid_bll3913 or Bacteroid_bll4020 or Bacteroid_bll6359 or Bacteroid_bll7782 or Bacteroid_bll7880 or Bacteroid_bll7886 or Bacteroid_blr1495 or Bacteroid_blr1893 or Bacteroid_blr3451 or Bacteroid_blr4083 or Bacteroid_blr5634 or Bacteroid_blr5975 or Bacteroid_blr6288 or Bacteroid_blr7888

31. Bacteroid_HBUHL1
   Bacteroid_3hbutACP -> Bacteroid_but2eACP + Bacteroid_h2o  (cytosol)
   Genes: (Bacteroid_bll3810 or Bacteroid_bll4851) or (Bacteroid_bll4346 or Bacteroid_blr0769)

32. Bacteroid_HBUR1
   Bacteroid_3hbutACP + Bacteroid_nadp -> Bacteroid_actACP + Bacteroid_h + Bacteroid_nadph  (cytosol)
   Genes: Bacteroid_bll1230 or Bacteroid_bll1494 or Bacteroid_bll2747 or Bacteroid_bll3028 or Bacteroid_bll3655 or Bacteroid_bll3913 or Bacteroid_bll4020 or Bacteroid_bll6359 or Bacteroid_bll7782 or Bacteroid_bll7880 or Bacteroid_bll7886 or Bacteroid_blr1495 or Bacteroid_blr1893 or Bacteroid_blr3451 or Bacteroid_blr4083 or Bacteroid_blr5634 or Bacteroid_blr5975 or Bacteroid_blr6288 or Bacteroid_blr7888

Genes: Bacteroid_bll3810, Bacteroid_bll4851, Bacteroid_bll4346, Bacteroid_blr0769, Bacteroid_bll1230, Bacteroid_bll1494, Bacteroid_bll2747, Bacteroid_bll3028, Bacteroid_bll3655, Bacteroid_bll3913, Bacteroid_bll4020, Bacteroid_bll6359, Bacteroid_bll7782, Bacteroid_bll7880, Bacteroid_bll7886, Bacteroid_blr1495, Bacteroid_blr1893, Bacteroid_blr3451, Bacteroid_blr4083, Bacteroid_blr5634, Bacteroid_blr5975, Bacteroid_blr6288, Bacteroid_blr7888, Bacteroid_blr0770, Bacteroid_bll2529, Bacteroid_bll3808, Bacteroid_bll3809, Bacteroid_blr4085, Bacteroid_blr0771, Bacteroid_blr2629, Bacteroid_blr3459, Bacteroid_bll5020, Bacteroid_bll0263, Bacteroid_bll1271, Bacteroid_blr4082